One subsystem of m9-EX_glc__D_e:10.0-EX_gly_e:3.33Context_Model (extrevaro/e-merlin), a genome-scale metabolic model of Escherichia coli str. K-12 substr. MG1655: 24 reactions and 22 genes.
The model file names no subsystems; reactions are grouped by the subsystem or pathway that their identifiers have in BiGG, VMH, KEGG or MetaCyc, so a group may be only a fragment of its pathway.

- 5-amino-1-(5-phospho-D-ribosyl)imidazole-4-carboxylate <=> 5-phosphoribosyl-5-carboxyaminoimidazole in the cytosol. Phosphoribosylaminoimidazole carboxylase (mutase rxn) (EC 5.4.99.18), encoded by purE.
- L-Aspartate + Carbamoyl phosphate => N-Carbamoyl-L-aspartate + H+ + Phosphate in the cytosol. Aspartate carbamoyltransferase (EC 2.1.3.2), encoded by pyrB or (pyrI and pyrB).
- (S)-Dihydroorotate + H2O <=> N-Carbamoyl-L-aspartate + H+ in the cytosol. Dihydroorotase (EC 3.5.2.3), encoded by pyrC.
- ATP C10H12N5O13P3 + L-Glutamine + H2O + UTP C9H11N2O15P3 => ADP C10H12N5O10P2 + CTP C9H12N3O14P3 + L-Glutamate + 2 H+ + Phosphate in the cytosol. CTP synthase (glutamine) (EC 6.3.4.2), encoded by pyrG.
- (S)-Dihydroorotate + Ubiquinone-8 => Orotate C5H3N2O4 + Ubiquinol-8 in the cytosol. Dihydoorotic acid dehydrogenase (quinone8), encoded by pyrD.
- Orotidine 5'-phosphate + Diphosphate <=> Orotate C5H3N2O4 + 5-Phospho-alpha-D-ribose 1-diphosphate in the cytosol. Orotate phosphoribosyltransferase (EC 2.4.2.10), encoded by pyrE.
- L-Glutamine + H2O + 5-Phospho-alpha-D-ribose 1-diphosphate => L-Glutamate + Diphosphate + 5-Phospho-beta-D-ribosylamine in the cytosol. Glutamine phosphoribosyldiphosphate amidotransferase (EC 2.4.2.14), encoded by purF.
- ATP C10H12N5O13P3 + Glycine + 5-Phospho-beta-D-ribosylamine <=> ADP C10H12N5O10P2 + N1-(5-Phospho-D-ribosyl)glycinamide + H+ + Phosphate in the cytosol. Phosphoribosylglycinamide synthase (EC 6.3.4.13), encoded by purD.
- 10-Formyltetrahydrofolate + N1-(5-Phospho-D-ribosyl)glycinamide <=> N2-Formyl-N1-(5-phospho-D-ribosyl)glycinamide + H+ + 5,6,7,8-Tetrahydrofolate in the cytosol. Phosphoribosylglycinamide formyltransferase (EC 2.1.2.2), encoded by purN.
- ATP C10H12N5O13P3 + N2-Formyl-N1-(5-phospho-D-ribosyl)glycinamide + L-Glutamine + H2O => ADP C10H12N5O10P2 + 2-(Formamido)-N1-(5-phospho-D-ribosyl)acetamidine + L-Glutamate + H+ + Phosphate in the cytosol. Phosphoribosylformylglycinamidine synthase (EC 6.3.5.3), encoded by purL.
- ATP C10H12N5O13P3 + 2-(Formamido)-N1-(5-phospho-D-ribosyl)acetamidine => ADP C10H12N5O10P2 + 5-amino-1-(5-phospho-D-ribosyl)imidazole + 2 H+ + Phosphate in the cytosol. Phosphoribosylaminoimidazole synthase (EC 6.3.3.1), encoded by purM.
- 5-amino-1-(5-phospho-D-ribosyl)imidazole + ATP C10H12N5O13P3 + Bicarbonate => 5-phosphoribosyl-5-carboxyaminoimidazole + ADP C10H12N5O10P2 + H+ + Phosphate in the cytosol. Phosphoribosylaminoimidazole carboxylase (EC 6.3.4.18), encoded by purK.
- 10-Formyltetrahydrofolate + 5-Amino-1-(5-Phospho-D-ribosyl)imidazole-4-carboxamide <=> 5-Formamido-1-(5-phospho-D-ribosyl)imidazole-4-carboxamide + 5,6,7,8-Tetrahydrofolate in the cytosol. Phosphoribosylaminoimidazolecarboxamide formyltransferase (EC 2.1.2.3), encoded by purH.
- H2O + IMP C10H11N4O8P <=> 5-Formamido-1-(5-phospho-D-ribosyl)imidazole-4-carboxamide in the cytosol. IMP cyclohydrolase (EC 2.1.2.3, 3.5.4.10), encoded by purH.
- ATP C10H12N5O13P3 + Formate + N1-(5-Phospho-D-ribosyl)glycinamide => ADP C10H12N5O10P2 + N2-Formyl-N1-(5-phospho-D-ribosyl)glycinamide + H+ + Phosphate in the cytosol. GAR transformylase-T (EC 2.1.2, 2.1.2.-), encoded by purT.
- H+ + Orotidine 5'-phosphate => CO2 + UMP C9H11N2O9P in the cytosol. Orotidine-5'-phosphate decarboxylase (EC 4.1.1.23), encoded by pyrF.
- 5-amino-1-(5-phospho-D-ribosyl)imidazole-4-carboxylate + L-Aspartate + ATP C10H12N5O13P3 => (S)-2-[5-Amino-1-(5-phospho-D-ribosyl)imidazole-4-carboxamido]succinate + ADP C10H12N5O10P2 + H+ + Phosphate in the cytosol. Phosphoribosylaminoimidazolesuccinocarboxamide synthase (EC 6.3.2.6), encoded by purC.
- (S)-2-[5-Amino-1-(5-phospho-D-ribosyl)imidazole-4-carboxamido]succinate <=> 5-Amino-1-(5-Phospho-D-ribosyl)imidazole-4-carboxamide + Fumarate in the cytosol. Adenylosuccinate lyase (EC 4.3.2.2), encoded by purB.
- N6-(1,2-Dicarboxyethyl)-AMP <=> AMP C10H12N5O7P + Fumarate in the cytosol. Adenylsuccinate lyase (EC 4.3.2.2), encoded by purB.
- (S)-Dihydroorotate + Fumarate => Orotate C5H3N2O4 + Succinate in the cytosol. Fumarate dependent DHORD (EC 1.3.98.1), no gene assigned.
- L-Aspartate + GTP C10H12N5O14P3 + IMP C10H11N4O8P => N6-(1,2-Dicarboxyethyl)-AMP + GDP C10H12N5O11P2 + 2 H+ + Phosphate in the cytosol. Adenylosuccinate synthase (EC 6.3.4.4), encoded by purA.
- GMP C10H12N5O8P + 2 H+ + NADPH => IMP C10H11N4O8P + NADP+ + Ammonium in the cytosol. GMP reductase (EC 1.7.1.7), encoded by guaC.
- H2O + IMP C10H11N4O8P + NAD+ => H+ + NADH + Xanthosine 5'-phosphate in the cytosol. IMP dehydrogenase (EC 1.1.1.205), encoded by guaB.
- ATP C10H12N5O13P3 + L-Glutamine + H2O + Xanthosine 5'-phosphate => AMP C10H12N5O7P + L-Glutamate + GMP C10H12N5O8P + 2 H+ + Diphosphate in the cytosol. GMP synthase (EC 6.3.5.2), encoded by guaA.

Genes: purH, purK, purE, purB, purA, pyrB, pyrI, pyrG, pyrD, pyrC, purF, purN, purT, guaC, guaA, guaB, pyrE, pyrF, purD, purM, purC, purL

Subsystem: Purine and Pyrimidine Biosynthesis